KBase model GCF_000164675.2: Transport, Inner Membrane
Organism: Streptococcus parasanguinis ATCC 15912
30 reactions and 38 genes.
The model file names no subsystems; reactions are grouped by the subsystem or pathway that their identifiers have in BiGG, VMH, KEGG or MetaCyc, so a group may be only a fragment of its pathway.

1. D-glucosamine transport via PEP:Pyr PTS (rxn05569_c0)
   Phosphoenolpyruvate [cytosol] + GLUM [extracellular space] ⇌ Pyruvate [cytosol] + D-Glucosamine phosphate [cytosol]
   Genes: ptsP [HMPREF0833_RS01055]

2. D-fructose transport via PEP:Pyr PTS (rxn05560_c0)
   Phosphoenolpyruvate [cytosol] + D-Fructose [extracellular space] ⇌ Pyruvate [cytosol] + D-fructose-1-phosphate [cytosol]
   Genes: HMPREF0833_RS02980 and ptsP [HMPREF0833_RS01055]

3. mannitol transport via PEP:Pyr PTS (rxn05617_c0)
   Phosphoenolpyruvate [cytosol] + D-Mannitol [extracellular space] ⇌ Pyruvate [cytosol] + D-mannitol-1-phosphate [cytosol]
   Genes: ptsP [HMPREF0833_RS01055]

4. maltose transport via PEP:Pyr PTS (rxn05607_c0)
   Phosphoenolpyruvate [cytosol] + Maltose [extracellular space] ⇌ Pyruvate [cytosol] + maltose-6-phosphate [cytosol]
   Genes: ptsP [HMPREF0833_RS01055] and HMPREF0833_RS05200

5. sucrose transport via PEP:Pyr PTS (rxn05655_c0)
   Phosphoenolpyruvate [cytosol] + Sucrose [extracellular space] ⇌ Pyruvate [cytosol] + 6-Phosphosucrose [cytosol]
   Genes: ptsP [HMPREF0833_RS01055] and HMPREF0833_RS05500

6. Galactitol transport via PEP:Pyr PTS (rxn05567_c0)
   Phosphoenolpyruvate [cytosol] + Dulcose [extracellular space] ⇌ Pyruvate [cytosol] + Galactitol 1-phosphate [cytosol]
   Genes: ptsP [HMPREF0833_RS01055]

7. N-Acetyl-D-glucosamine transport via PEP:Pyr PTS (rxn05485_c0)
   Phosphoenolpyruvate [cytosol] + N-Acetyl-D-glucosamine [extracellular space] ⇌ Pyruvate [cytosol] + N-Acetyl-D-glucosamine 6-phosphate [cytosol]
   Genes: ptsP [HMPREF0833_RS01055]

8. arbutin transport via PEP:Pyr PTS (rxn05501_c0)
   Phosphoenolpyruvate [cytosol] + Ursin [extracellular space] ⇌ Pyruvate [cytosol] + Arbutin-6P [cytosol]
   Genes: ptsP [HMPREF0833_RS01055]

9. D-sorbitol transport via PEP:Pyr PTS (rxn10184_c0)
   Phosphoenolpyruvate [cytosol] + Sorbitol [extracellular space] ⇌ Pyruvate [cytosol] + Sorbitol 6-phosphate [cytosol]
   Genes: ptsP [HMPREF0833_RS01055]

10. D-mannose transport via PEP:Pyr PTS (rxn05610_c0)
   Phosphoenolpyruvate [cytosol] + D-Mannose [extracellular space] ⇌ Pyruvate [cytosol] + D-mannose-6-phosphate [cytosol]
   Genes: HMPREF0833_RS09820 or (HMPREF0833_RS09830 and ptsP [HMPREF0833_RS01055] and HMPREF0833_RS09825)

11. D-glucose transport via PEP:Pyr PTS (rxn05226_c0)
   D-Glucose [extracellular space] + Phosphoenolpyruvate [cytosol] ⇌ Pyruvate [cytosol] + D-glucose-6-phosphate [cytosol]
   Genes: ptsP [HMPREF0833_RS01055] or HMPREF0833_RS05200

12. trehalose transport via PEP:Pyr PTS (rxn02005_c0)
   Phosphoenolpyruvate [cytosol] + TRHL [extracellular space] ⇌ Pyruvate [cytosol] + Trehalose 6-phosphate [cytosol]
   Genes: ptsP [HMPREF0833_RS01055] and treP [HMPREF0833_RS04840]

13. nonpolar-amino-acid-transporting ATPase (rxn05161_c0), EC 3.6.3.22
   H2O [cytosol] + ATP [cytosol] + L-Leucine [extracellular space] → ADP [cytosol] + Phosphate [cytosol] + H+ [cytosol] + L-Leucine [cytosol]
   Genes: HMPREF0833_RS04745 or HMPREF0833_RS04755 or HMPREF0833_RS04750 or HMPREF0833_RS04760 or HMPREF0833_RS04765

14. arginine/ornithine antiporter (rxn10131_c0)
   L-Arginine [extracellular space] + Ornithine [cytosol] ⇌ L-Arginine [cytosol] + Ornithine [extracellular space]
   Genes: HMPREF0833_RS07870 and HMPREF0833_RS00965

15. nonpolar-amino-acid-transporting ATPase (rxn05219_c0), EC 3.6.3.22
   H2O [cytosol] + ATP [cytosol] + L-Methionine [extracellular space] → ADP [cytosol] + Phosphate [cytosol] + L-Methionine [cytosol] + H+ [cytosol]
   Genes: HMPREF0833_RS05335 and HMPREF0833_RS05320

16. spermidine transport via ABC system (rxn05175_c0), EC 3.6.3.31
   H2O [cytosol] + ATP [cytosol] + Spermidine [extracellular space] → ADP [cytosol] + Phosphate [cytosol] + H+ [cytosol] + Spermidine [cytosol]
   Genes: HMPREF0833_RS03570 and HMPREF0833_RS03565 and HMPREF0833_RS03580 and HMPREF0833_RS03575

17. D-methionine transport via ABC system (rxn05183_c0), EC 7.4.2.j
   H2O [cytosol] + ATP [cytosol] + D-Methionine [extracellular space] → ADP [cytosol] + Phosphate [cytosol] + H+ [cytosol] + D-Methionine [cytosol]
   Genes: HMPREF0833_RS05335 and HMPREF0833_RS05320

18. putrescine transport via ABC system (rxn05163_c0), EC 3.6.3.31
   H2O [cytosol] + ATP [cytosol] + Putrescine [extracellular space] → ADP [cytosol] + Phosphate [cytosol] + H+ [cytosol] + Putrescine [cytosol]
   Genes: HMPREF0833_RS03570 and HMPREF0833_RS03565 and HMPREF0833_RS03580 and HMPREF0833_RS03575

19. ATP phosphohydrolase (polar-amino-acid-importing) (rxn05237_c0), EC 3.6.3.21
   H2O [cytosol] + ATP [cytosol] + L-Cysteine [extracellular space] → ADP [cytosol] + Phosphate [cytosol] + H+ [cytosol] + L-Cysteine [cytosol]
   Genes: HMPREF0833_RS05340

20. L-arabinose transport via ABC system (rxn05173_c0)
   H2O [cytosol] + ATP [cytosol] + L-Arabinose [extracellular space] → ADP [cytosol] + Phosphate [cytosol] + H+ [cytosol] + L-Arabinose [cytosol]
   Genes: (HMPREF0833_RS08180 and HMPREF0833_RS08185 and HMPREF0833_RS08190 and HMPREF0833_RS03745 and HMPREF0833_RS03735 and HMPREF0833_RS03740) or HMPREF0833_RS09000

21. ATP phosphohydrolase (disaccharide-importing) (rxn05608_c0), EC 3.6.3.18
   H2O [cytosol] + ATP [cytosol] + Amylotriose [extracellular space] → ADP [cytosol] + Phosphate [cytosol] + H+ [cytosol] + Amylotriose [cytosol]
   Genes: HMPREF0833_RS06955 and HMPREF0833_RS06950 and HMPREF0833_RS06945

22. Maltose-ABC transport (rxn05170_c0), EC 3.6.3.18, 3.6.3.19, 3.A.1.1.-
   H2O [cytosol] + ATP [cytosol] + Maltose [extracellular space] → ADP [cytosol] + Phosphate [cytosol] + H+ [cytosol] + Maltose [cytosol]
   Genes: (HMPREF0833_RS08180 and HMPREF0833_RS08185 and HMPREF0833_RS08190 and HMPREF0833_RS03745 and HMPREF0833_RS03735 and HMPREF0833_RS03740) or HMPREF0833_RS09000 or (HMPREF0833_RS06945 and HMPREF0833_RS06950 and HMPREF0833_RS06955)

23. Glycine betaine transport via ABC system (rxn05181_c0), EC 3.A.1.12.-
   H2O [cytosol] + ATP [cytosol] + BET [extracellular space] → ADP [cytosol] + Phosphate [cytosol] + H+ [cytosol] + BET [cytosol]
   Genes: HMPREF0833_RS08665 or HMPREF0833_RS08670

24. nonpolar-amino-acid-transporting ATPase (rxn05165_c0), EC 3.6.3.22
   H2O [cytosol] + ATP [cytosol] + L-Proline [extracellular space] → ADP [cytosol] + Phosphate [cytosol] + H+ [cytosol] + L-Proline [cytosol]
   Genes: HMPREF0833_RS08665 or HMPREF0833_RS08670

25. manganese transport in via proton symport (rxn05618_c0), EC 2.A.55.-.-
   Mn2+ [extracellular space] + H+ [extracellular space] → Mn2+ [cytosol] + H+ [cytosol]
   Genes: HMPREF0833_RS04520

26. maltohexaose transport via ABC system (rxn10174_c0)
   H2O [cytosol] + ATP [cytosol] + Maltohexaose [extracellular space] → ADP [cytosol] + Phosphate [cytosol] + H+ [cytosol] + Maltohexaose [cytosol]
   Genes: HMPREF0833_RS06950 or HMPREF0833_RS06955 or HMPREF0833_RS06945

27. nonpolar-amino-acid-transporting ATPase (rxn05179_c0), EC 3.6.3.22
   H2O [cytosol] + ATP [cytosol] + L-Isoleucine [extracellular space] → ADP [cytosol] + Phosphate [cytosol] + H+ [cytosol] + L-Isoleucine [cytosol]
   Genes: HMPREF0833_RS04745 or HMPREF0833_RS04755 or HMPREF0833_RS04750 or HMPREF0833_RS04760

28. ATP phosphohydrolase (polar-amino-acid-importing) (rxn05155_c0), EC 3.6.3.21, 7.4.2.1
   H2O [cytosol] + ATP [cytosol] + L-Glutamine [extracellular space] → ADP [cytosol] + Phosphate [cytosol] + L-Glutamine [cytosol] + H+ [cytosol]
   Genes: HMPREF0833_RS03180 and HMPREF0833_RS03185 and HMPREF0833_RS08720

29. nonpolar-amino-acid-transporting ATPase (rxn05168_c0), EC 3.6.3.22
   H2O [cytosol] + ATP [cytosol] + L-Valine [extracellular space] → ADP [cytosol] + Phosphate [cytosol] + H+ [cytosol] + L-Valine [cytosol]
   Genes: HMPREF0833_RS04745 or HMPREF0833_RS04755 or HMPREF0833_RS04750 or HMPREF0833_RS04760

30. D-Glucose-ABC transport (rxn05147_c0), EC 7.5.2.-
   H2O [cytosol] + ATP [cytosol] + D-Glucose [extracellular space] → ADP [cytosol] + Phosphate [cytosol] + D-Glucose [cytosol] + H+ [cytosol]
   Genes: (HMPREF0833_RS08180 and HMPREF0833_RS08185 and HMPREF0833_RS08190 and HMPREF0833_RS03745 and HMPREF0833_RS03735 and HMPREF0833_RS03740) or HMPREF0833_RS09000